Organism: Mus musculus
Category: Metabolic

Steps:
1. NADH + Dihydroxyacetone phosphate + Hydrogen Ion => NAD + Glycerol 3-phosphate; catalyst: Glycerol-3-phosphate dehydrogenase [NAD(+)], cytoplasmic (Gpd1)
2. Docosanoyl-CoA + Glycerol 3-phosphate => Coenzyme A + LPA(22:0/0:0); catalyst: Glycerol-3-phosphate acyltransferase 1, mitochondrial (Gpam)
3. Transport: LPA(22:0/0:0) [Mitochondrial Outer Membrane] => LPA(22:0/0:0) [Endoplasmic Reticulum Membrane]
4. Isotetracosanoyl-CoA + LPA(22:0/0:0) => Coenzyme A + PA(22:0/i-24:0); catalyst: 1-acyl-sn-glycerol-3-phosphate acyltransferase beta (Agpat2)
5. Water + PA(22:0/i-24:0) => DG(22:0/i-24:0/0:0) + Phosphate; catalyst: Phosphatidate phosphatase LPIN1 (Lpin1)
6. DG(22:0/i-24:0/0:0) + Isotetracosanoyl-CoA => Coenzyme A + TG(22:0/i-24:0/i-24:0); catalyst: Diacylglycerol O-acyltransferase 1 (Dgat1)

Linked pathways:
Glycolysis via Dihydroxyacetone phosphate

Proteins:
Diacylglycerol O-acyltransferase 1 (Dgat1, Q9Z2A7); Glycerol-3-phosphate acyltransferase 1, mitochondrial (Gpam, Q61586); Phosphatidate phosphatase LPIN1 (Lpin1, Q91ZP3); 1-acyl-sn-glycerol-3-phosphate acyltransferase beta (Agpat2, Q8K3K7); Glycerol-3-phosphate dehydrogenase [NAD(+)], cytoplasmic (Gpd1, P13707)

Metabolites:
Coenzyme A; DG(22:0/i-24:0/0:0); Dihydroxyacetone phosphate; Docosanoyl-CoA; Glycerol 3-phosphate; Hydrogen Ion; Isotetracosanoyl-CoA; LPA(22:0/0:0); NAD; NADH; PA(22:0/i-24:0); Phosphate; TG(22:0/i-24:0/i-24:0); Water

Description:
A triglyceride (TG, triacylglycerol, TAG, or triacylglyceride) is an ester derived from glycerol and three fatty acids. Triglycerides are the main constituents of body fat in humans and other animals, as well as vegetable fat. They are also present in the blood to enable the bidirectional transference of adipose fat and blood glucose from the liver, and are a major component of human skin oils (Wikipedia). De novo biosynthesis of triglycerides is also known as the phosphatidic acid pathway, and it is mainly associated with the liver and adipose tissue. All membrane-localized enzymes are coloured dark green in the image. First, dihydroxyacetone phosphate (or glycerone phosphate) from glycolysis is used by the cytosolic enzyme glycerol-3-phosphate dehydrogenase [NAD(+)] to synthesize sn-glycerol 3-phosphate. Second, the mitochondrial outer membrane enzyme glycerol-3-phosphate acyltransferase esterifies an acyl-group to the sn-1 position of sn-glycerol 3-phosphate to form 1-acyl-sn-glycerol 3-phosphate (lysophosphatidic acid or LPA). The next three steps are localized to the endoplasmic reticulum membrane. The enzyme 1-acyl-sn-glycerol-3-phosphate acyltransferase converts LPA into phosphatidic acid (1,2-diacyl-sn-glycerol 3-phosphate) by esterifying an acyl-group to the sn-2 position of the glycerol backbone. Next, magnesium-dependent phosphatidate phosphatase catalyzes the conversion of phosphatidic acid into diacylglycerol. Last, the enzyme diacylglycerol O-acyltransferase synthesizes triacylglycerol from diacylglycerol and a fatty acyl-CoA.

Pathway: De Novo Triacylglycerol Biosynthesis TG(22:0/i-24:0/i-24:0) (SMP0102753, PW103793)